SRR9205994.asm1 (Gibbons-Lab/2021_microbiome_course_data): Amino acid metabolism: Valine, Leucine and Isoleucine biosynthesis
Organism: an organism or community that the file does not name
3 reactions and 4 genes.
The model file names no subsystems; reactions are grouped by the subsystem or pathway that their identifiers have in BiGG, VMH, KEGG or MetaCyc, so a group may be only a fragment of its pathway.

- 2-(alpha-Hydroxyethyl)thiamine diphosphate + Pyruvate → (S)-2-Acetolactate + Thiamine diphosphate in the cytosol. Acetolactate synthase (step 2), encoded by k141_111_74 or k141_32_96 or k141_37_240.
- (S)-2-Aceto-2-hydroxybutanoate → (R)-3-Hydroxy-3-methyl-2-oxopentanoate in the cytosol. Ketol-acid reductoisomerase, encoded by k141_26_36.
- (R)-3-Hydroxy-3-methyl-2-oxopentanoate + H+ + NADPH → (R)-2,3-Dihydroxy-3-methylpentanoate + NADP+ in the cytosol. Ketol-acid reductoisomerase, (R)-2,3-Dihydroxy-3-methylpentanoate forming, encoded by k141_26_36.